cellulose degradation II (fungi) in an organism or community that the file does not name
Subsystem of B_producta (DriesClose/Validation-PaRMMoSaHN), a genome-scale metabolic model of an organism or community that the file does not name. It holds 16 reactions and 4 genes.

reaction | equation | compartment | EC | gene rule | PMID
cellobiose glucohydrolase | H2O + CELB -> 2 beta-D-Glucose | cytosol | 3.2.1.21 | OCPOBL_15710 or OCPOBL_19785 or OCPOBL_20655 or OCPOBL_24175 | -
cellobiose glucohydrolase | H2O + CELB -> 2 D-Glucose | cytosol | 3.2.1.21 | OCPOBL_15710 or OCPOBL_19785 or OCPOBL_20655 or OCPOBL_24175 | -
beta-glucosidase (methyl-alpha-D-glucoside) | H2O + alpha-Methyl-D-glucoside <-> D-Glucose + Methanol | cytosol | 3.2.1.21 | OCPOBL_15710 or OCPOBL_19785 or OCPOBL_20655 or OCPOBL_24175 | -
beta-glucosidase | H2O + beta-Methylglucoside <-> D-Glucose + Methanol | cytosol | 3.2.1.21 | OCPOBL_15710 or OCPOBL_19785 or OCPOBL_20655 or OCPOBL_24175 | -
beta-D-Glucosyl-2-coumarinate glucohydrolase | H2O + beta-D-Glucosyl-2-coumarinate -> D-Glucose + 2-Coumarinate | cytosol | 3.2.1.21 | OCPOBL_15710 or OCPOBL_19785 or OCPOBL_20655 or OCPOBL_24175 | -
D-Glucoside glucohydrolase | H2O + D-Glucoside -> D-Glucose + ROH | cytosol | 3.2.1.21 | OCPOBL_15710 or OCPOBL_19785 or OCPOBL_20655 or OCPOBL_24175 | -
Cyanoglycoside glucohydrolase | H2O + Cyanoglycoside -> D-Glucose + Cyanohydrin | cytosol | 3.2.1.21 | OCPOBL_15710 or OCPOBL_19785 or OCPOBL_20655 or OCPOBL_24175 | -
cellobiose glucohydrolase | H2O + beta-Cellobiose -> 2 beta-D-Glucose | cytosol | 3.2.1.21 | OCPOBL_15710 or OCPOBL_19785 or OCPOBL_20655 or OCPOBL_24175 | -
cellobiose glucohydrolase | H2O + alpha-Cellobiose -> 2 ALPHA-D-GLUCOSE | cytosol | 3.2.1.21 | OCPOBL_15710 or OCPOBL_19785 or OCPOBL_20655 or OCPOBL_24175 | -
Cyanoglycoside glucohydrolase | H2O + Cyanoglycoside -> beta-D-Glucose + Cyanohydrin | cytosol | 3.2.1.21 | OCPOBL_15710 or OCPOBL_19785 or OCPOBL_20655 or OCPOBL_24175 | -
Cyanoglycoside glucohydrolase | H2O + Cyanoglycoside -> Cyanohydrin + ALPHA-D-GLUCOSE | cytosol | 3.2.1.21 | OCPOBL_15710 or OCPOBL_19785 or OCPOBL_20655 or OCPOBL_24175 | -
beta-D-Glucosyl-2-coumarinate glucohydrolase | H2O + beta-D-Glucosyl-2-coumarinate -> beta-D-Glucose + 2-Coumarinate | cytosol | 3.2.1.21 | OCPOBL_15710 or OCPOBL_19785 or OCPOBL_20655 or OCPOBL_24175 | -
beta-D-Glucosyl-2-coumarinate glucohydrolase | H2O + beta-D-Glucosyl-2-coumarinate -> 2-Coumarinate + ALPHA-D-GLUCOSE | cytosol | 3.2.1.21 | OCPOBL_15710 or OCPOBL_19785 or OCPOBL_20655 or OCPOBL_24175 | -
1,4-beta-D-Glucan glucohydrolase | H2O + Cellulose -> beta-D-Glucose | cytosol | 3.2.1.21 | OCPOBL_15710 or OCPOBL_19785 or OCPOBL_20655 or OCPOBL_24175 | -
Exo-cellobiohydrolase | H2O + Cellotetraose -> 2 CELB | extracellular space | 3.2.1.91 | OCPOBL_20655 | -
Extracellular cellulose degradation | 499 H2O + Cellulose-e0 -> 500 D-Glucose | extracellular space | 3.2.1.21 | OCPOBL_15710 or OCPOBL_19785 or OCPOBL_20655 or OCPOBL_24175 | -

Genes: OCPOBL_15710, OCPOBL_19785, OCPOBL_20655, OCPOBL_24175